# Nucleotide metabolism - Lactococcus lactis subsp. lactis NCDO 2118
KEGG pathway llx01232
Organism: Lactococcus lactis subsp. lactis NCDO 2118 (Prokaryotes > Bacteria > Bacilli > Lactococcus)
The steps and any description are KEGG's general ones. This genome's genes are matched to them by orthology.
Class: Pathway map

[Guanine ribonucleotide biosynthesis, IMP => GDP,GTP (module M00050, partly present)]
1. IMP => Xanthosine 5'-phosphate. IMP + NAD+ + H2O <=> Xanthosine 5'-phosphate + NADH + H+ (R01130, EC 1.1.1.205). Catalysed by IMP dehydrogenase: guaB (NCDO2118_0213).
2. Xanthosine 5'-phosphate => GMP. ATP + Xanthosine 5'-phosphate + Ammonia <=> AMP + Diphosphate + GMP (R01230, EC 6.3.5.2). Catalysed by GMP synthase (glutamine-hydrolysing): guaA (NCDO2118_1501). Alternatively: ATP + Xanthosine 5'-phosphate + L-Glutamine + H2O <=> AMP + Diphosphate + GMP + L-Glutamate (R01231, EC 6.3.5.2). Catalysed by GMP synthase (glutamine-hydrolysing): guaA.
3. GMP <=> GDP. ATP + GMP <=> ADP + GDP (R00332, EC 2.7.4.8). Catalysed by guanylate kinase: gmk (NCDO2118_2019).
4. GDP <=> GTP. Reaction R00330. No gene is listed for this step.

[Deoxyribonucleotide biosynthesis, ADP/GDP/CDP/UDP => dATP/dGTP/dCTP/dUTP (module M00053, partly present)]
1. ADP => dADP. dADP + Thioredoxin disulfide + H2O <=> Thioredoxin + ADP (R02017, EC 1.17.4.1). Catalysed by ribonucleoside-diphosphate reductase alpha chain: nrdE (NCDO2118_1040); ribonucleoside-diphosphate reductase beta chain: nrdF (NCDO2118_1039).
2. dADP <=> dATP. Reaction R01137. No gene is listed for this step.
3. New starting compound: GDP => dGDP. dGDP + Thioredoxin disulfide + H2O <=> GDP + Thioredoxin (R02019, EC 1.17.4.1). Catalysed by ribonucleoside-diphosphate reductase alpha chain: nrdE; ribonucleoside-diphosphate reductase beta chain: nrdF.
4. dGDP <=> dGTP. Reaction R01857. No gene is listed for this step.
5. New starting compound: CDP => dCDP. dCDP + Thioredoxin disulfide + H2O <=> Thioredoxin + CDP (R02024, EC 1.17.4.1). Catalysed by ribonucleoside-diphosphate reductase alpha chain: nrdE; ribonucleoside-diphosphate reductase beta chain: nrdF.
6. dCDP <=> dCTP. Reaction R02326. No gene is listed for this step.
7. New starting compound: UDP <=> dUDP. dUDP + Thioredoxin disulfide + H2O <=> Thioredoxin + UDP (R02018, EC 1.17.4.1). Catalysed by ribonucleoside-diphosphate reductase alpha chain: nrdE; ribonucleoside-diphosphate reductase beta chain: nrdF.
8. dUDP <=> dUTP. Reaction R02331. No gene is listed for this step.

[Pyrimidine deoxyribonucleotide biosynthesis, UDP => dTTP (module M00938, partly present)]
1. UDP <=> dUDP. Reaction R02018 (nrdE, nrdF), as in step 7 of module M00053.
2. dUDP <=> dUTP. Reaction R02331. No gene is listed for this step.
3. dUTP => dUMP. dUTP + H2O <=> dUMP + Diphosphate (R02100, EC 3.6.1.23). Catalysed by dUTP diphosphatase: dut (NCDO2118_0169), NCDO2118_0969.
4. dUMP => dTMP. dUMP + 5,10-Methylenetetrahydrofolate <=> Dihydrofolate + dTMP (R02101, EC 2.1.1.45). Catalysed by thymidylate synthase: thyA (NCDO2118_1561).
5. dTMP => dTDP. ATP + dTMP <=> ADP + dTDP (R02094, EC 2.7.4.9). Catalysed by dTMP kinase: tmk1 (NCDO2118_0100), tmk2 (NCDO2118_0457).
6. dTDP <=> dTTP. Reaction R02093. No gene is listed for this step.

[Adenine ribonucleotide degradation, AMP => Urate (module M00958, partly present)]
1. AMP => IMP. Reaction R00181. No gene is listed for this step.
2. IMP => Inosine. IMP + H2O <=> Inosine + Orthophosphate (R01126, EC 3.1.3.5). Catalysed by 5'-nucleotidase: nucA (NCDO2118_1096).
3. From the substrate of step 1: AMP => Adenosine. AMP + H2O <=> Adenosine + Orthophosphate (R00183, EC 3.1.3.5). Catalysed by 5'-nucleotidase: nucA.
4. Adenosine => Inosine. Adenosine + H2O <=> Inosine + Ammonia (R01560, EC 3.5.4.4). Catalysed by adenosine deaminase: add (NCDO2118_0343).
5. Inosine <=> Hypoxanthine. Inosine + Orthophosphate <=> Hypoxanthine + alpha-D-Ribose 1-phosphate (R01863, EC 2.4.2.1). Catalysed by purine-nucleoside phosphorylase: deoD (NCDO2118_0952).
6. Hypoxanthine => Xanthine. Reaction R01768 or R01769. No gene is listed for this step.
7. Xanthine => Urate. Reaction R02103 or R02107. No gene is listed for this step.

[Adenine ribonucleotide biosynthesis, IMP => ADP,ATP (module M00049, partly present)]
1. IMP => N6-(1,2-Dicarboxyethyl)-AMP. GTP + IMP + L-Aspartate <=> GDP + Orthophosphate + N6-(1,2-Dicarboxyethyl)-AMP (R01135, EC 6.3.4.4). Catalysed by adenylosuccinate synthase: purA (NCDO2118_2055).
2. N6-(1,2-Dicarboxyethyl)-AMP => AMP. N6-(1,2-Dicarboxyethyl)-AMP <=> Fumarate + AMP (R01083, EC 4.3.2.2). Catalysed by adenylosuccinate lyase: purB (NCDO2118_1743).
3. AMP <=> ADP. ATP + AMP <=> 2 ADP (R00127, EC 2.7.4.3). Catalysed by adenylate kinase: adk (NCDO2118_2187).
4. ADP <=> ATP. Reaction R00331. No gene is listed for this step.

[Pyrimidine ribonucleotide biosynthesis, UMP => UDP/UTP,CDP/CTP (module M00052, partly present)]
1. UMP <=> UDP. ATP + UMP <=> ADP + UDP (R00158, EC 2.7.4.22). Catalysed by uridylate kinase: pyrH (NCDO2118_2119).
2. UDP <=> UTP. Reaction R00156. No gene is listed for this step.
3. UTP => CTP. ATP + UTP + Ammonia <=> ADP + Orthophosphate + CTP (R00571, EC 6.3.4.2). Catalysed by CTP synthase: pyrG (NCDO2118_0500). Alternatively: ATP + UTP + L-Glutamine + H2O <=> ADP + Orthophosphate + CTP + L-Glutamate (R00573, EC 6.3.4.2). Catalysed by CTP synthase: pyrG.
4. CTP <=> CDP. Reaction R00570. No gene is listed for this step.

[Guanine ribonucleotide degradation, GMP => Urate (module M00959, partly present)]
1. GMP => Guanosine. GMP + H2O <=> Guanosine + Orthophosphate (R01227, EC 3.1.3.5). Catalysed by 5'-nucleotidase: nucA.
2. Guanosine <=> Guanine. Guanosine + Orthophosphate <=> Guanine + alpha-D-Ribose 1-phosphate (R02147, EC 2.4.2.1). Catalysed by purine-nucleoside phosphorylase: deoD.
3. Guanine => Xanthine. Reaction R01676. No gene is listed for this step.
4. Xanthine => Urate. Reaction R02103 or R02107. No gene is listed for this step.

[Further reactions]
- Adenine <=> AMP. AMP + Diphosphate <=> Adenine + 5-Phospho-alpha-D-ribose 1-diphosphate (R00190, EC 2.4.2.7). Catalysed by adenine phosphoribosyltransferase: apt (NCDO2118_0630).
- Hypoxanthine => IMP. IMP + Diphosphate <=> Hypoxanthine + 5-Phospho-alpha-D-ribose 1-diphosphate (R01132, EC 2.4.2.8). Catalysed by hypoxanthine phosphoribosyltransferase: hpt (NCDO2118_0021), hprT (NCDO2118_1539).
- GMP => IMP. IMP + Ammonia + NADP+ <=> GMP + NADPH + H+ (R01134, EC 1.7.1.7). Catalysed by GMP reductase: guaC (NCDO2118_1145).
- dGMP => Deoxyguanosine. dGMP + H2O <=> Deoxyguanosine + Orthophosphate (R01968, EC 3.1.3.5). Catalysed by 5'-nucleotidase: nucA.
- Deoxyguanosine <=> Guanine. Deoxyguanosine + Orthophosphate <=> Guanine + 2-Deoxy-D-ribose 1-phosphate (R01969, EC 2.4.2.1). Catalysed by purine-nucleoside phosphorylase: deoD.
- Guanine => GMP. GMP + Diphosphate <=> Guanine + 5-Phospho-alpha-D-ribose 1-diphosphate (R01229, EC 2.4.2.22, 2.4.2.8). Catalysed by hypoxanthine phosphoribosyltransferase: hpt, hprT; xanthine phosphoribosyltransferase: xpt (NCDO2118_1146).
- dGMP <=> dGDP. ATP + dGMP <=> ADP + dGDP (R02090, EC 2.7.4.8). Catalysed by guanylate kinase: gmk.
- Uracil => UMP. UMP + Diphosphate <=> Uracil + 5-Phospho-alpha-D-ribose 1-diphosphate (R00966, EC 2.4.2.9). Catalysed by uracil phosphoribosyltransferase: upp (NCDO2118_2035); pyrimidine operon attenuation protein / uracil phosphoribosyltransferase: pyrR (NCDO2118_1702).
- UMP => Uridine. UMP + H2O <=> Uridine + Orthophosphate (R00963, EC 3.1.3.5). Catalysed by 5'-nucleotidase: nucA.
- Uridine => UMP. ATP + Uridine <=> ADP + UMP (R00964, EC 2.7.1.48). Catalysed by uridine kinase: udk (NCDO2118_1761).
- Uridine => UMP. GTP + Uridine <=> GDP + UMP (R00968, EC 2.7.1.48). Catalysed by uridine kinase: udk.
- Uridine <=> Uracil. Uridine + Orthophosphate <=> Uracil + alpha-D-Ribose 1-phosphate (R01876, EC 2.4.2.2, 2.4.2.3). Catalysed by pyrimidine-nucleoside phosphorylase: deoA (NCDO2118_1450); uridine phosphorylase: udp (NCDO2118_0846).
- CMP => Cytidine. CMP + H2O <=> Cytidine + Orthophosphate (R00511, EC 3.1.3.5). Catalysed by 5'-nucleotidase: nucA.
- Cytidine => CMP. ATP + Cytidine <=> ADP + CMP (R00513, EC 2.7.1.48). Catalysed by uridine kinase: udk.
- CMP <=> CDP. ATP + CMP <=> ADP + CDP (R00512, EC 2.7.4.25). Catalysed by CMP/dCMP kinase: cmk (NCDO2118_1804).
- Cytidine => CMP. GTP + Cytidine <=> GDP + CMP (R00517, EC 2.7.1.48). Catalysed by uridine kinase: udk.
- Cytidine => Uridine. Cytidine + H2O <=> Uridine + Ammonia (R01878, EC 3.5.4.5). Catalysed by cytidine deaminase: cdd (NCDO2118_1447).
- Cytidine <=> Cytosine. Cytidine + Orthophosphate <=> Cytosine + alpha-D-Ribose 1-phosphate (R02296, EC 2.4.2.2). Catalysed by pyrimidine-nucleoside phosphorylase: deoA.
- dCMP => dUMP. dCMP + H2O <=> dUMP + Ammonia (R01663, EC 3.5.4.12). Catalysed by dCMP deaminase: dcdA (NCDO2118_1141).
- dUMP => dUDP. ATP + dUMP <=> ADP + dUDP (R02098, EC 2.7.4.9). Catalysed by dTMP kinase: tmk1, tmk2.
- dUMP => Deoxyuridine. dUMP + H2O <=> Deoxyuridine + Orthophosphate (R02102, EC 3.1.3.5). Catalysed by 5'-nucleotidase: nucA.
- Deoxyuridine => dUMP. ATP + Deoxyuridine <=> ADP + dUMP (R02099, EC 2.7.1.21). Catalysed by thymidine kinase: tdk (NCDO2118_0576).
- dCMP => Deoxycytidine. dCMP + H2O <=> Deoxycytidine + Orthophosphate (R01664, EC 3.1.3.5). Catalysed by 5'-nucleotidase: nucA.
- dCMP <=> dCDP. ATP + dCMP <=> ADP + dCDP (R01665, EC 2.7.4.25). Catalysed by CMP/dCMP kinase: cmk.
- Deoxycytidine => Deoxyuridine. Deoxycytidine + H2O <=> Deoxyuridine + Ammonia (R02485, EC 3.5.4.5). Catalysed by cytidine deaminase: cdd.
- dTMP => Thymidine. dTMP + H2O <=> Thymidine + Orthophosphate (R01569, EC 3.1.3.5). Catalysed by 5'-nucleotidase: nucA.
- Thymidine => dTMP. ATP + Thymidine <=> ADP + dTMP (R01567, EC 2.7.1.21). Catalysed by thymidine kinase: tdk.
- Thymidine <=> Thymine. Thymidine + Orthophosphate <=> Thymine + 2-Deoxy-D-ribose 1-phosphate (R01570, EC 2.4.2.2). Catalysed by pyrimidine-nucleoside phosphorylase: deoA.
- Adenosine <=> Adenine. Adenosine + Orthophosphate <=> Adenine + alpha-D-Ribose 1-phosphate (R01561, EC 2.4.2.1). Catalysed by purine-nucleoside phosphorylase: deoD.
- Xanthine => Xanthosine 5'-phosphate. Xanthosine 5'-phosphate + Diphosphate <=> Xanthine + 5-Phospho-alpha-D-ribose 1-diphosphate (R02142, EC 2.4.2.22, 2.4.2.8). Catalysed by hypoxanthine phosphoribosyltransferase: hpt, hprT; xanthine phosphoribosyltransferase: xpt.
- Xanthosine 5'-phosphate => Xanthosine. Xanthosine 5'-phosphate + H2O <=> Xanthosine + Orthophosphate (R02719, EC 3.1.3.5). Catalysed by 5'-nucleotidase: nucA.
- Xanthosine <=> Xanthine. Xanthosine + Orthophosphate <=> Xanthine + alpha-D-Ribose 1-phosphate (R02297, EC 2.4.2.1). Catalysed by purine-nucleoside phosphorylase: deoD.
- ATP => dATP. ATP + Formate <=> dATP + CO2 + H2O (R11634, EC 1.1.98.6). Catalysed by ribonucleoside-triphosphate reductase (formate): nrdD (NCDO2118_0271).
- GTP => dGTP. GTP + Formate <=> dGTP + CO2 + H2O (R11633, EC 1.1.98.6). Catalysed by ribonucleoside-triphosphate reductase (formate): nrdD.
- UTP => dUTP. UTP + Formate <=> dUTP + CO2 + H2O (R11635, EC 1.1.98.6). Catalysed by ribonucleoside-triphosphate reductase (formate): nrdD.
- CTP => dCTP. CTP + Formate <=> dCTP + CO2 + H2O (R11636, EC 1.1.98.6). Catalysed by ribonucleoside-triphosphate reductase (formate): nrdD.
- XTP => Xanthosine 5'-phosphate. XTP + H2O <=> Xanthosine 5'-phosphate + Diphosphate (R02720, EC 3.6.1.66). Catalysed by XTP/dITP diphosphohydrolase: NCDO2118_1310.
- dITP => 2'-Deoxyinosine 5'-phosphate. dITP + H2O <=> 2'-Deoxyinosine 5'-phosphate + Diphosphate (R03531, EC 3.6.1.66). Catalysed by XTP/dITP diphosphohydrolase: NCDO2118_1310.
- 2'-Deoxyinosine 5'-phosphate => Deoxyinosine. 2'-Deoxyinosine 5'-phosphate + H2O <=> Deoxyinosine + Orthophosphate (R12958, EC 3.1.3.5). Catalysed by 5'-nucleotidase: nucA.
- Deoxyinosine <=> Hypoxanthine. Deoxyinosine + Orthophosphate <=> Hypoxanthine + 2-Deoxy-D-ribose 1-phosphate (R02748, EC 2.4.2.1). Catalysed by purine-nucleoside phosphorylase: deoD.
- dAMP <=> dADP. ATP + dAMP <=> ADP + dADP (R01547, EC 2.7.4.3). Catalysed by adenylate kinase: adk.
- dAMP => Deoxyadenosine. dAMP + H2O <=> Deoxyadenosine + Orthophosphate (R02088, EC 3.1.3.5). Catalysed by 5'-nucleotidase: nucA.
- Deoxyadenosine => Deoxyinosine. Deoxyadenosine + H2O <=> Deoxyinosine + Ammonia (R02556, EC 3.5.4.4). Catalysed by adenosine deaminase: add.
- Deoxyadenosine <=> Adenine. Deoxyadenosine + Orthophosphate <=> Adenine + 2-Deoxy-D-ribose 1-phosphate (R02557, EC 2.4.2.1). Catalysed by purine-nucleoside phosphorylase: deoD.
